Pathway: Selenocompound metabolism - Haemophilus influenzae R2866 (nontypeable)
KEGG pathway hiz00450
Organism: Haemophilus influenzae R2866 (nontypeable) (Prokaryotes > Bacteria > other Gammaproteobacteria > Haemophilus)
Projected from a reference pathway through KEGG orthologs, so not all of it need apply to this organism.
Class: Metabolism > Metabolism of other amino acids

[Reactions]
* Hydrogen selenide => Selenophosphoric acid. ATP + Hydrogen selenide + H2O <=> AMP + Selenophosphoric acid + Orthophosphate (R03595, EC 2.7.9.3). Catalysed by selenide, water dikinase: selD (R2866_0388).
* L-Seryl-tRNA(Sec) + Selenophosphoric acid => L-Selenocysteinyl-tRNA(Sec). L-Seryl-tRNA(Sec) + Selenophosphoric acid <=> L-Selenocysteinyl-tRNA(Sec) + Orthophosphate (R08219, EC 2.9.1.1). Catalysed by L-seryl-tRNA(Ser) seleniumtransferase: selA (R2866_1765).
* L-Selenocysteine => L-Selenocystathionine. O-Phosphorylhomoserine + L-Selenocysteine <=> L-Selenocystathionine + Orthophosphate (R04944, EC 2.5.1.48). Catalysed by cystathionine gamma-synthase: metB (R2866_0617).
* L-Selenocystathionine => Selenohomocysteine. L-Selenocystathionine + H2O <=> Selenohomocysteine + Ammonia + Pyruvate (R04941, EC 4.4.1.13). Catalysed by cysteine-S-conjugate beta-lyase: metC (R2866_0469); cysteine-S-conjugate beta-lyase: patB (R2866_1292).
* Selenohomocysteine => L-Selenomethionine. Selenohomocysteine + 5-Methyltetrahydropteroyltri-L-glutamate <=> L-Selenomethionine + Tetrahydropteroyltri-L-glutamate (R09365, EC 2.1.1.14). Catalysed by 5-methyltetrahydropteroyltriglutamate--homocysteine methyltransferase: metE (R2866_0753).
* L-Selenomethionine => Selenomethionyl-tRNA(Met). ATP + L-Selenomethionine + tRNA(Met) <=> AMP + Diphosphate + Selenomethionyl-tRNA(Met) (R04773, EC 6.1.1.10). Catalysed by methionyl-tRNA synthetase: metG (R2866_0858).
* L-Selenocysteine => L-Selenocystathionine. O-Succinyl-L-homoserine + L-Selenocysteine <=> L-Selenocystathionine + Succinate (R04946, EC 2.5.1.48). Catalysed by cystathionine gamma-synthase: metB.
* Selenite => Hydrogen selenide. Hydrogen selenide + 3 NADP+ + 3 H2O <=> Selenite + 3 NADPH + 5 H+ (R03596, EC 1.8.1.9). Catalysed by thioredoxin reductase (NADPH): trxB (R2866_1242).
* Methylselenic acid => Methaneselenol. 2 NADPH + 2 H+ + Methylselenic acid <=> 2 NADP+ + 2 H2O + Methaneselenol (R09372, EC 1.8.1.9). Catalysed by thioredoxin reductase (NADPH): trxB.
